Model Exported from COBRA Toolbox (hongzhonglu/yeast_GEM_multi_omics_analysis): Transport [c, e]
Organism: Saccharomyces cerevisiae S288C
177 reactions and 74 genes.

1. ATPase, cytosolic
   ATP + H2O → ADP + H+ + phosphate  (cytoplasm)
   Genes: (PMP1 [YCR024C-A] and PMP2 [YEL017C-A] and PMA1 [YGL008C]) or (PMP1 [YCR024C-A] and PMP2 [YEL017C-A] and PMA2 [YPL036W]) or YND1 [YER005W]

2. (R,R)-butanediol transport
   (R,R)-2,3-butanediol (s_0035) ⇌ (R,R)-2,3-butanediol (s_0036)  (cytoplasm)

3. 2-methylbutyl transport
   2-methylbutyl acetate (s_0172) → 2-methylbutyl acetate (s_0173)  (cytoplasm)

4. 5-formyltetrahydrofolic acid transport
   5-formyltetrahydrofolic acid (s_0320) ⇌ 5-formyltetrahydrofolic acid (s_0319)  (cytoplasm)

5. acetate transport
   acetate (s_0362) ⇌ acetate (s_0364)  (cytoplasm)
   Genes: ADY2 [YCR010C]

6. acetic ester transport
   ethyl acetate (s_0685) → ethyl acetate (s_0686)  (cytoplasm)

7. adenine transport
   adenine (s_0384) + H+ (s_0796) → adenine (s_0383) + H+ (s_0794)  (cytoplasm)
   Genes: FCY2 [YER056C] or FCY21 [YER060W] or FCY22 [YER060W-A]

8. ammonia transport
   ammonium (s_0420) ⇌ ammonium (s_0419)  (cytoplasm)
   Genes: ATO3 [YDR384C] or MEP1 [YGR121C] or MEP2 [YNL142W] or MEP3 [YPR138C]

9. cytosine transport
   cytosine (s_0546) + H+ (s_0796) → cytosine (s_0545) + H+ (s_0794)  (cytoplasm)
   Genes: FCY2 [YER056C] or FCY21 [YER060W] or FCY22 [YER060W-A] or TPN1 [YGL186C]

10. folic acid transport
   folate (s_0720) ⇌ folate (s_0719)  (cytoplasm)

11. glucose transport
   D-glucose (s_0565) → D-glucose (s_0563)  (cytoplasm)
   Genes: HXT15 [YDL245C] or MPH2 [YDL247W] or HXT7 [YDR342C] or HXT6 [YDR343C] or HXT3 [YDR345C] or STL1 [YDR536W] or HXT13 [YEL069C] or HXT10 [YFL011W] or HXT4 [YHR092C] or HXT1 [YHR094C] or HXT5 [YHR096C] or HXT8 [YJL214W] or HXT9 [YJL219W] or HXT16 [YJR158W] or MPH3 [YJR160C] or GAL2 [YLR081W] or HXT2 [YMR011W] or HXT17 [YNR072W] or HXT11 [YOL156W] or CIN10 [YDR387C]

12. glycerol transport
   glycerol (s_0766) + H+ (s_0796) → glycerol (s_0765) + H+ (s_0794)  (cytoplasm)
   Genes: STL1 [YDR536W] or GUP1 [YGL084C] or GUP2 [YPL189W]

13. glycine transport
   H+ (s_0796) + L-glycine (s_1004) ⇌ H+ (s_0794) + L-glycine (s_1003)  (cytoplasm)
   Genes: AGP1 [YCL025C] or GAP1 [YKR039W] or TAT2 [YOL020W] or PUT4 [YOR348C] or DIP5 [YPL265W]

14. guanine transport
   guanine (s_0788) + H+ (s_0796) ⇌ guanine (s_0787) + H+ (s_0794)  (cytoplasm)
   Genes: FCY2 [YER056C] or FCY21 [YER060W] or FCY22 [YER060W-A]

15. inositol transport
   H+ (s_0796) + myo-inositol (s_1154) → H+ (s_0794) + myo-inositol (s_1153)  (cytoplasm)
   Genes: ITR1 [YDR497C] or ITR2 [YOL103W]

16. iron (II) transport
   iron(2+) (s_0925) → iron(2+) (s_0924)  (cytoplasm)
   Genes: FET4 [YMR319C] or FET3 [YMR058W]

17. isoamyl acetate transport
   isoamyl acetate (s_0927) → isoamyl acetate (s_0928)  (cytoplasm)

18. isobutyl acetate transport
   isobutyl acetate (s_0935) → isobutyl acetate (s_0936)  (cytoplasm)

19. L-arganine transport
   H+ (s_0796) + L-arginine (s_0966) ⇌ H+ (s_0794) + L-arginine (s_0965)  (cytoplasm)
   Genes: CAN1 [YEL063C] or GAP1 [YKR039W] or ALP1 [YNL270C]

20. L-asparagine transport
   H+ (s_0796) + L-asparagine (s_0970) ⇌ H+ (s_0794) + L-asparagine (s_0969)  (cytoplasm)
   Genes: AGP1 [YCL025C] or GNP1 [YDR508C] or GAP1 [YKR039W] or DIP5 [YPL265W]

21. L-cystine transport
   H+ (s_0796) + L-cysteine (s_0982) ⇌ H+ (s_0794) + L-cysteine (s_0981)  (cytoplasm)
   Genes: BAP2 [YBR068C] or TAT1 [YBR069C] or AGP1 [YCL025C] or BAP3 [YDR046C] or GNP1 [YDR508C] or GAP1 [YKR039W] or TAT2 [YOL020W]

22. L-glutamine transport
   H+ (s_0796) + L-glutamine (s_1000) ⇌ H+ (s_0794) + L-glutamine (s_0999)  (cytoplasm)
   Genes: AGP1 [YCL025C] or GNP1 [YDR508C] or GAP1 [YKR039W] or DIP5 [YPL265W]

23. L-histidine transport
   H+ (s_0796) + L-histidine (s_1007) ⇌ H+ (s_0794) + L-histidine (s_1006)  (cytoplasm)
   Genes: TAT1 [YBR069C] or HIP1 [YGR191W] or GAP1 [YKR039W]

24. L-isoleucine transport
   H+ (s_0796) + L-isoleucine (s_1017) ⇌ H+ (s_0794) + L-isoleucine (s_1016)  (cytoplasm)
   Genes: BAP2 [YBR068C] or TAT1 [YBR069C] or AGP1 [YCL025C] or BAP3 [YDR046C] or GAP1 [YKR039W]

25. L-leucine transport
   H+ (s_0796) + L-leucine (s_1022) ⇌ H+ (s_0794) + L-leucine (s_1021)  (cytoplasm)
   Genes: BAP2 [YBR068C] or TAT1 [YBR069C] or AGP1 [YCL025C] or BAP3 [YDR046C] or GNP1 [YDR508C] or GAP1 [YKR039W]

26. L-methionine transport
   H+ (s_0796) + L-methionine (s_1030) ⇌ H+ (s_0794) + L-methionine (s_1029)  (cytoplasm)
   Genes: BAP2 [YBR068C] or AGP1 [YCL025C] or BAP3 [YDR046C] or GNP1 [YDR508C] or MUP1 [YGR055W] or MUP3 [YHL036W] or GAP1 [YKR039W]

27. L-phenylalanine transport
   H+ (s_0796) + L-phenylalanine (s_1033) ⇌ H+ (s_0794) + L-phenylalanine (s_1032)  (cytoplasm)
   Genes: BAP2 [YBR068C] or AGP1 [YCL025C] or BAP3 [YDR046C] or GAP1 [YKR039W] or TAT2 [YOL020W]

28. L-serine transport
   H+ (s_0796) + L-serine (s_1041) ⇌ H+ (s_0794) + L-serine (s_1039)  (cytoplasm)
   Genes: AGP1 [YCL025C] or GNP1 [YDR508C] or AGP3 [YFL055W] or GAP1 [YKR039W] or DIP5 [YPL265W] or TMS1 [YDR105C]

29. L-threonine transport
   H+ (s_0796) + L-threonine (s_1046) ⇌ H+ (s_0794) + L-threonine (s_1045)  (cytoplasm)
   Genes: AGP1 [YCL025C] or GNP1 [YDR508C] or GAP1 [YKR039W]

30. L-tryptophan transport
   H+ (s_0796) + L-tryptophan (s_1049) ⇌ H+ (s_0794) + L-tryptophan (s_1048)  (cytoplasm)
   Genes: BAP2 [YBR068C] or TAT1 [YBR069C] or BAP3 [YDR046C] or GAP1 [YKR039W] or TAT2 [YOL020W]

31. L-tyrosine transport
   H+ (s_0796) + L-tyrosine (s_1052) ⇌ H+ (s_0794) + L-tyrosine (s_1051)  (cytoplasm)
   Genes: BAP2 [YBR068C] or TAT1 [YBR069C] or AGP1 [YCL025C] or BAP3 [YDR046C] or GAP1 [YKR039W] or TAT2 [YOL020W]

32. L-valine transport
   H+ (s_0796) + L-valine (s_1057) ⇌ H+ (s_0794) + L-valine (s_1056)  (cytoplasm)
   Genes: BAP2 [YBR068C] or TAT1 [YBR069C] or AGP1 [YCL025C] or BAP3 [YDR046C] or GAP1 [YKR039W]

33. phenethyl acetate transport
   phenethyl acetate (s_1316) → phenethyl acetate (s_1317)  (cytoplasm)

34. phosphate transport
   H+ (s_0796) + phosphate (s_1324) ⇌ H+ (s_0794) + phosphate (s_1322)  (cytoplasm)
   Genes: PHO89 [YBR296C] or PHO87 [YCR037C] or PHO90 [YJL198W] or PHO84 [YML123C] or PHO91 [YNR013C]

35. potassium transport
   H+ (s_0796) + potassium (s_1374) ⇌ H+ (s_0794) + potassium (s_1373)  (cytoplasm)
   Genes: NHX1 [YDR456W] or TRK1 [YJL129C]

36. sodium proton antiporter
   H+ (s_0796) + sodium (s_1437) ⇌ H+ (s_0794) + sodium (s_1438)  (cytoplasm)
   Genes: NHX1 [YDR456W] or NHA1 [YLR138W]

37. sulfate uniport
   sulphate (s_1468) → sulphate (s_1467)  (cytoplasm)
   Genes: SUL1 [YBR294W] or SUL2 [YLR092W]

38. taurine transport
   taurine (s_1471) ⇌ taurine (s_1472)  (cytoplasm)

39. water diffusion
   H2O (s_0805) ⇌ H2O (s_0803)  (cytoplasm)
   Genes: AQY2 [YLL052C] or AQY1 [YPR192W]

40. 2-isopropylmalate transport
   2-isopropylmalate (s_0162) ⇌ 2-isopropylmalate (s_0163)  (cytoplasm)

41. 2-methyl-1-butanol transport
   2-methylbutanol (s_0169) ⇌ 2-methylbutanol (s_0170)  (cytoplasm)

42. 2-methylbutanal transport
   2-methylbutanal (s_0166) ⇌ 2-methylbutanal (s_0167)  (cytoplasm)

43. 2-methylpropanal transport
   isobutyraldehyde (s_0937) ⇌ isobutyraldehyde (s_0938)  (cytoplasm)

44. 2-phenylethanol transport
   2-phenylethanol (s_0186) ⇌ 2-phenylethanol (s_0185)  (cytoplasm)

45. 3-methyl-oxopentanoate trasport
   (S)-3-methyl-2-oxopentanoate (s_0058) ⇌ (S)-3-methyl-2-oxopentanoate (s_0056)  (cytoplasm)

46. 3-methylbutanal transport
   3-methylbutanal (s_0234) ⇌ 3-methylbutanal (s_0235)  (cytoplasm)
   Note: MetaNetX ID curated (PR #220)

47. 4-aminobenzoate transport
   4-aminobenzoate (s_0271) ⇌ 4-aminobenzoate (s_0272)  (cytoplasm)

48. 7,8-diaminononanoate transport
   7,8-diaminononanoate (s_0342) ⇌ 7,8-diaminononanoate (s_0341)  (cytoplasm)

49. acetaldehyde transport
   acetaldehyde (s_0360) ⇌ acetaldehyde (s_0359)  (cytoplasm)

50. citrate transport
   citrate (s_0523) ⇌ citrate (s_0522)  (cytoplasm)

51. CO2 transport
   CO2 (s_0456) ⇌ CO2 (s_0458)  (cytoplasm)

52. D-glucosamine 6-phosphate uniport
   alpha-D-glucosamine 6-phosphate (s_0413) ⇌ alpha-D-glucosamine 6-phosphate (s_0412)  (cytoplasm)

53. deoxyadenosine transport
   2'-deoxyadenosine (s_0133) → 2'-deoxyadenosine (s_0132)  (cytoplasm)

54. deoxycytidine transport
   deoxycytidine (s_0611) → deoxycytidine (s_0610)  (cytoplasm)

55. deoxyguanosine transport
   2'-deoxyguanosine (s_0135) → 2'-deoxyguanosine (s_0134)  (cytoplasm)

56. deoxyinosine transport
   2'-deoxyinosine (s_0137) → 2'-deoxyinosine (s_0136)  (cytoplasm)

57. dTTP uniport
   dTTP (s_0651) ⇌ dTTP (s_0650)  (cytoplasm)

58. ethanol transport
   ethanol (s_0680) ⇌ ethanol (s_0681)  (cytoplasm)

59. myristate (n-C14:0) transport
   myristate (s_1163) ⇌ myristate (s_1161)  (cytoplasm)

60. formate transport
   fumarate (s_0726) ⇌ fumarate (s_0725)  (cytoplasm)

61. glycoaldehyde transport
   glycolaldehyde (s_0776) ⇌ glycolaldehyde (s_0775)  (cytoplasm)

62. guanosine transport
   guanosine (s_0791) → guanosine (s_0790)  (cytoplasm)

63. H+ diffusion
   H+ (s_0796) → H+ (s_0794)  (cytoplasm)

64. hypoxanthine transport
   hypoxanthine (s_0844) ⇌ hypoxanthine (s_0843)  (cytoplasm)

65. indole-3-acetaldehyde transport
   indol-3-ylacetaldehyde (s_0850) ⇌ indol-3-ylacetaldehyde (s_0851)  (cytoplasm)

66. inosine transport
   inosine (s_0857) → inosine (s_0856)  (cytoplasm)

67. isoamyl alcohol transport
   isoamylol (s_0929) ⇌ isoamylol (s_0930)  (cytoplasm)

68. isobutyl alcohol transport
   isobutanol (s_0932) ⇌ isobutanol (s_0933)  (cytoplasm)

69. L-arabinitol transport
   L-arabinitol (s_0962) ⇌ L-arabinitol (s_0961)  (cytoplasm)

70. L-homoserine transport
   L-homoserine (s_1015) ⇌ L-homoserine (s_1014)  (cytoplasm)

71. L-malate transport
   (S)-malate (s_0067) ⇌ (S)-malate (s_0066)  (cytoplasm)

72. alpha-ketoglutarate/malate transporter
   (S)-malate (s_0067) + 2-oxoglutarate (s_0180) ⇌ (S)-malate (s_0066) + 2-oxoglutarate (s_0181)  (cytoplasm)

73. 2-oxoglutarate transport
   2-oxoglutarate (s_0181) ⇌ 2-oxoglutarate (s_0180)  (cytoplasm)

74. NMN transport
   NMN (s_1225) → NMN (s_1224)  (cytoplasm)

75. O2 transport
   oxygen (s_1277) ⇌ oxygen (s_1275)  (cytoplasm)

76. oxaloacetate transport
   oxaloacetate (s_1271) ⇌ oxaloacetate (s_1272)  (cytoplasm)

77. PAP uniport
   adenosine 3',5'-bismonophosphate (s_0391) ⇌ adenosine 3',5'-bismonophosphate (s_0390)  (cytoplasm)

78. phenylacetaldehyde transport
   phenylacetaldehyde (s_1318) ⇌ phenylacetaldehyde (s_1319)  (cytoplasm)

79. succinate transport
   succinate (s_1459) ⇌ succinate (s_1458)  (cytoplasm)

80. thymidine transport
   thymidine (s_1494) ⇌ thymidine (s_1493)  (cytoplasm)

81. tryptophol transport
   tryptophol (s_1529) ⇌ tryptophol (s_1530)  (cytoplasm)

82. xanthine transport
   9H-xanthine (s_0358) ⇌ 9H-xanthine (s_0357)  (cytoplasm)

83. xanthosine transport
   xanthosine (s_1564) → xanthosine (s_1563)  (cytoplasm)

84. 14-demethyllanosterol transport
   14-demethyllanosterol (s_2766) ⇌ 14-demethyllanosterol (s_0122)  (cytoplasm)

85. ergosta-5,7,22,24(28)-tetraen-3beta-ol transport
   ergosta-5,7,22,24(28)-tetraen-3beta-ol (s_2768) ⇌ ergosta-5,7,22,24(28)-tetraen-3beta-ol (s_0662)  (cytoplasm)

86. octanoate (n-C8:0) transport
   octanoate (s_1250) ⇌ octanoate (s_1248)  (cytoplasm)

87. decanoate (n-C10:0) transport
   decanoate (s_0597) ⇌ decanoate (s_0595)  (cytoplasm)

88. Protein PNS1 (pH nine-sensitive protein 1)
   choline (s_0512) ⇌ choline (s_0513)  (cytoplasm)
   Genes: PNS1 [YOR161C]
   Note: added after new annotation (PR #142)

89. glycerol 2-phosphate(2-) transport
   glycerol 2-phosphate(2-) (s_4063) ⇌ glycerol 2-phosphate(2-) (s_4062)  (cytoplasm)

90. L-Threonine phosphate transport in via proton symport
   H+ (s_0796) + O-phospho-L-threonine (s_4065) ⇌ H+ (s_0794) + O-phospho-L-threonine (s_4064)  (cytoplasm)

91. Guanosine transport via proton symport
   H+ (s_0796) + guanosine 2'-monophosphate (s_4067) ⇌ H+ (s_0794) + guanosine 2'-monophosphate (s_4066)  (cytoplasm)
   Note: added after the Biolog update (PR #149); guanosine 2'-monophosphate_P Source

92. Guanosine transport via proton symport(for 3'-GMP)
   H+ (s_0796) + 3'-GMP (s_4069) ⇌ H+ (s_0794) + 3'-GMP (s_4068)  (cytoplasm)
   Note: added after the Biolog update (PR #149); 3'-GMP_P Source

93. 2-Phosphoglycolate transport in/out via proton symport
   H+ (s_0796) + 2-phosphoglycolate (s_4070) ⇌ H+ (s_0794) + 2-phosphoglycolate (s_4071)  (cytoplasm)

94. cysteamine S-phosphate transport via proton symport
   cysteamine S-phosphate (s_4075) ⇌ cysteamine S-phosphate (s_4072)  (cytoplasm)
   Note: added after the Biolog update (PR #149); cysteamine S-phosphate_P Source

95. 2-aminobutyrate transport
   H+ (s_0796) + 2-aminobutanoate (s_4080) ⇌ H+ (s_0794) + 2-aminobutanoate (s_4079)  (cytoplasm)
   Note: added after the Biolog update (PR #149); 2-aminobutanoate_N Source

96. Uridine 2'-phosphate transport in via proton symport
   H+ (s_0796) + uridine 2'-phosphate (s_4082) ⇌ H+ (s_0794) + uridine 2'-phosphate (s_4081)  (cytoplasm)

97. 3'-UMP transport in via proton symport
   H+ (s_0796) + 3'-UMP (s_4084) ⇌ H+ (s_0794) + 3'-UMP (s_4083)  (cytoplasm)

98. N-phosphocreatine transport
   H+ (s_0796) + N-phosphocreatine (s_4090) ⇌ H+ (s_0794) + N-phosphocreatine (s_4088)  (cytoplasm)
   Note: added after the Biolog update (PR #149); N-phosphocreatine_P Source

99. creatinine transport
   H+ (s_0796) + creatinine (s_4091) ⇌ H+ (s_0794) + creatinine (s_4089)  (cytoplasm)
   Note: added after the Biolog update (PR #149); N-phosphocreatine_P Source

100. L-arginine phosphate transport in/out via proton symport
   H+ (s_0796) + N(omega)-phospho-L-arginine (s_4093) ⇌ H+ (s_0794) + N(omega)-phospho-L-arginine (s_4092)  (cytoplasm)

101. Tripolyphosphate transport in via proton symport
   H+ (s_0796) + triphosphate (s_4099) ⇌ H+ (s_0794) + triphosphate (s_4098)  (cytoplasm)

102. Cytidine- 2'- Monophosphate transport in via proton symport
   H+ (s_0796) + cytidine 2'-phosphate (s_4101) ⇌ H+ (s_0794) + cytidine 2'-phosphate (s_4100)  (cytoplasm)

103. 2',3'-Cyclic UMP transport in via proton symport
   H+ (s_0796) + 2',3'-cyclic UMP (s_4103) ⇌ H+ (s_0794) + 2',3'-cyclic UMP (s_4102)  (cytoplasm)

104. 3-Sulfino-L-alanine transport via proton antiport
   H+ (s_0796) + 3-sulfino-L-alanine (s_4105) ⇌ H+ (s_0794) + 3-sulfino-L-alanine (s_4104)  (cytoplasm)

105. 3AMP transport via diffusion (extracellular to periplasm)
   3'-AMP (s_4107) ⇌ 3'-AMP (s_4106)  (cytoplasm)

106. Palatinose transport in via proton symport
   H+ (s_0796) + 6-O-alpha-D-glucopyranosyl-D-fructofuranose (s_4109) ⇌ H+ (s_0794) + 6-O-alpha-D-glucopyranosyl-D-fructofuranose (s_4108)  (cytoplasm)

107. Acetylcysteine transport via proton symport
   H+ (s_0796) + N-acetyl-L-cysteine (s_4111) ⇌ H+ (s_0794) + N-acetyl-L-cysteine (s_4110)  (cytoplasm)

108. etrathionate transport via diffusion
   tetrathionate (s_4114) ⇌ tetrathionate (s_4112)  (cytoplasm)

109. 5-Dehydro-D-gluconate transport via proton symport
   H+ (s_0796) + 5-dehydro-D-gluconate (s_4118) ⇌ H+ (s_0794) + 5-dehydro-D-gluconate (s_4117)  (cytoplasm)

110. 2',3'-Cyclic CMP transport in via proton symport
   H+ (s_0796) + 2',3'-cyclic CMP (s_4127) ⇌ H+ (s_0794) + 2',3'-cyclic CMP (s_4126)  (cytoplasm)

111. Methanol diffusion
   methanol (s_4123) → methanol (s_4124)  (cytoplasm)

112. alpha-Methyl-D-glucoside transport via proton symport
   H+ (s_0796) + methyl alpha-D-glucopyranoside (s_4125) ⇌ H+ (s_0794) + methyl alpha-D-glucopyranoside (s_4122)  (cytoplasm)

113. glycerol 1-phosphate transport
   glycerol 1-phosphate (s_4049) ⇌ glycerol 1-phosphate (s_4048)  (cytoplasm)
   Note: added after the Biolog update (PR #149); glycerol 1-phosphate_P Source

114. D-O-Phosphoserine transport in/out via proton symport
   H+ (s_0796) + O-phosphonatooxy-D-serine(2-) (s_4078) ⇌ H+ (s_0794) + O-phosphonatooxy-D-serine(2-) (s_4077)  (cytoplasm)

115. L-Cysteate transport via proton symport
   H+ (s_0796) + L-cysteate (s_4139) ⇌ H+ (s_0794) + L-cysteate (s_4138)  (cytoplasm)

116. 2-Hydroxyethanesulfonate transport via proton symport
   H+ (s_0796) + 2-hydroxyethane-1-sulfonate (s_4116) ⇌ H+ (s_0794) + 2-hydroxyethane-1-sulfonate (s_4115)  (cytoplasm)

117. 3-Oxalomalate transport via proton symport
   H+ (s_0796) + 3-oxalomalate(3-) (s_4137) ⇌ H+ (s_0794) + 3-oxalomalate(3-) (s_4136)  (cytoplasm)

118. N-Acetylmethionine transport via proton symport
   H+ (s_0796) + N(alpha)-acetyl-L-methionine (s_4135) ⇌ H+ (s_0794) + N(alpha)-acetyl-L-methionine (s_4134)  (cytoplasm)

119. Phosphotyrosine transport via proton symport
   H+ (s_0796) + O(4)-phospho-L-tyrosine (s_4097) ⇌ H+ (s_0794) + O(4)-phospho-L-tyrosine (s_4096)  (cytoplasm)

120. thymidine 3-monophosphate transport
   thymidine 3'-monophosphate (s_4045) ⇌ thymidine 3'-monophosphate (s_4044)  (cytoplasm)
   Note: added after the Biolog update (PR #149); thymidine 3'-monophosphate_P Source

121. thymidine 5-monophosphate transport
   thymidine 5'-monophosphate (s_4047) ⇌ thymidine 5'-monophosphate (s_4046)  (cytoplasm)
   Note: added after the Biolog update (PR #149); thymidine 5'-monophosphate_P Source

122. 23cGMP transport via diffusion (extracellular to periplasm)
   2',3'-cyclic GMP (s_4095) ⇌ 2',3'-cyclic GMP (s_4094)  (cytoplasm)

123. D-Glycerate 2-phosphate transport in/out via proton symport
   H+ (s_0796) + 2-phospho-D-glyceric acid (s_4141) ⇌ 2-phospho-D-glyceric acid (s_0188) + H+ (s_0794)  (cytoplasm)

124. 3-Phospho-D-glycerate transport in/out via proton symport
   H+ (s_0796) + 3-phosphonato-D-glycerate(3-) (s_4142) ⇌ 3-phosphonato-D-glycerate(3-) (s_0260) + H+ (s_0794)  (cytoplasm)

125. D-glucose 1-phosphate transport via diffusion
   D-glucose 1-phosphate (s_4145) ⇌ D-glucose 1-phosphate (s_0567)  (cytoplasm)

126. carbamoyl phosphate nuclear transport via diffusion
   carbamoyl phosphate (s_4146) ⇌ carbamoyl phosphate (s_0455)  (cytoplasm)

127. O-Phospho-L-serine transport in via proton symport
   H+ (s_0796) + 3-phospho-serine (s_4147) ⇌ 3-phospho-serine (s_0259) + H+ (s_0794)  (cytoplasm)

128. GMP transport via proton symport
   H+ (s_0796) + GMP (s_4148) ⇌ GMP (s_0782) + H+ (s_0794)  (cytoplasm)

129. myo-inositol phosphate transport via diffusion (extracellular to periplasm)
   myo-inositol hexakisphosphate (s_4149) ⇌ myo-inositol hexakisphosphate (s_1158)  (cytoplasm)

130. D-glucose 6-phosphate transport
   D-glucose 6-phosphate (s_4150) ⇌ D-glucose 6-phosphate (s_0568)  (cytoplasm)

131. UMP transport
   UMP (s_4151) ⇌ UMP (s_1545)  (cytoplasm)

132. Phosphoenolpyruvate transport in via proton symport
   H+ (s_0796) + phosphoenolpyruvate (s_4152) ⇌ H+ (s_0794) + phosphoenolpyruvate (s_1360)  (cytoplasm)

133. Mannose 6-phosphate transport via diffusion (extracellular to periplasm)
   D-mannose 6-phosphate (s_4153) ⇌ D-mannose 6-phosphate (s_0574)  (cytoplasm)

134. 6-Phospho-D-gluconate transport in/out via proton symport
   H+ (s_0796) + 6-phospho-D-gluconate (s_4155) ⇌ 6-phospho-D-gluconate (s_0340) + H+ (s_0794)  (cytoplasm)

135. MAN1P transport in/out via proton symport
   H+ (s_0796) + D-mannose 1-phosphate (s_4156) ⇌ D-mannose 1-phosphate (s_0573) + H+ (s_0794)  (cytoplasm)

136. Pyrophosphate transport in via proton symport
   2 H+ (s_0796) + diphosphate (s_4157) ⇌ diphosphate (s_0633) + 2 H+ (s_0794)  (cytoplasm)

137. Choline phosphate intracellular transport
   choline phosphate (s_4158) ⇌ choline phosphate (s_0514)  (cytoplasm)
   Note: added after the Biolog update (PR #149); choline phosphate_P Source

138. thiosulfate transport
   thiosulfate (s_4159) ⇌ thiosulfate (s_4113)  (cytoplasm)

139. AMP transport in/out via proton symport
   H+ (s_0796) + AMP (s_4160) ⇌ AMP (s_0423) + H+ (s_0794)  (cytoplasm)

140. 23cAMP transport via diffusion (extracellular to periplasm)
   2',3'-cyclic AMP (s_4161) ⇌ 2',3'-cyclic AMP (s_0131)  (cytoplasm)

141. Adenosine- 2'-Monophosphate transport in via proton symport
   H+ (s_0796) + adenosine 2'-phosphate (s_4162) ⇌ adenosine 2'-phosphate (s_0389) + H+ (s_0794)  (cytoplasm)

142. CMP transport in/out via proton symport
   H+ (s_0796) + CMP (s_4163) ⇌ CMP (s_0526) + H+ (s_0794)  (cytoplasm)

143. D-glucosamine transport via diffusion (extracellular to periplasm)
   D-Glucosamine (s_4164) ⇌ D-Glucosamine (s_3953)  (cytoplasm)

144. Dihydroxyacetone transport via facilitated diffusion
   glycerone (s_4167) ⇌ glycerone (s_0771)  (cytoplasm)

145. N-acetyl-L-glutamate transport
   N-acetyl-L-glutamate (s_4172) ⇌ N-acetyl-L-glutamate (s_4173)  (cytoplasm)
   Note: added after the Biolog update (PR #149); N-acetyl-L-glutamate_N Source

146. Lipoamide transport via proton symport
   H+ (s_0796) + lipoamide (s_4174) ⇌ H+ (s_0794) + lipoamide (s_4175)  (cytoplasm)

147. L-methionine S-oxide transport via diffusion (extracellular)
   L-Methionine S-oxide (s_4176) ⇌ L-Methionine S-oxide (s_3837)  (cytoplasm)

148. Cysteamine transport via proton antiport
   H+ (s_0796) + cysteamine (s_4074) ⇌ H+ (s_0794) + cysteamine (s_4073)  (cytoplasm)

149. Ca(2+) transport
   H+ (s_0796) + Ca(2+) (s_4199) ⇌ H+ (s_0794) + Ca(2+) (s_3880)  (cytoplasm)
   Genes: SMF1 [YOL122C]
   Note: added for BiomassUpdate (PR #174)

150. chloride transport
   chloride (s_4200) ⇌ chloride (s_3778)  (cytoplasm)
   Genes: BOR1 [YNL275W]
   Note: added for BiomassUpdate (PR #174)

151. Cu2(+) transport
   H+ (s_0796) + Cu2(+) (s_4201) ⇌ H+ (s_0794) + Cu2(+) (s_4019)  (cytoplasm)
   Genes: SMF1 [YOL122C]
   Note: added for BiomassUpdate (PR #174)

152. Mn(2+) transport
   H+ (s_0796) + Mn(2+) (s_4202) ⇌ H+ (s_0794) + Mn(2+) (s_3801)  (cytoplasm)
   Genes: ALR1 [YOL130W]
   Note: added for BiomassUpdate (PR #174)

153. Zn(2+) transport
   H+ (s_0796) + Zn(2+) (s_4203) ⇌ H+ (s_0794) + Zn(2+) (s_3822)  (cytoplasm)
   Genes: ZRT1 [YGL255W] or ZRT2 [YLR130C]
   Note: added for BiomassUpdate (PR #174)

154. Mg(2+) transport
   H+ (s_0796) + Mg(2+) (s_4204) ⇌ H+ (s_0794) + Mg(2+) (s_4013)  (cytoplasm)
   Genes: HIP1 [YGR191W] or ALR1 [YOL130W]
   Note: added for BiomassUpdate (PR #174)

155. ethyl hexanoate transport
   ethyl hexanoate (s_4221) ⇌ ethyl hexanoate (s_4226)  (cytoplasm)
   Note: added for FA ester pathways (PR #190)

156. ethyl octanoate transport
   ethyl octanoate (s_4222) ⇌ ethyl octanoate (s_4227)  (cytoplasm)
   Note: added for FA ester pathways (PR #190)

157. ethyl butanoate transport
   ethyl butanoate (s_4223) ⇌ ethyl butanoate (s_4228)  (cytoplasm)
   Note: added for FA ester pathways (PR #190)

158. hexyl acetate transport
   hexyl acetate (s_4224) → hexyl acetate (s_4229)  (cytoplasm)
   Note: added for FA ester pathways (PR #190)

159. ethyl decanoate transport
   ethyl decanoate (s_4225) → ethyl decanoate (s_4230)  (cytoplasm)
   Note: added for FA ester pathways (PR #190)

160. propanal transport, cytosol
   propanal (s_4232) ⇌ propanal (s_4236)  (cytoplasm)
   Note: added for FA ester pathways (PR #190)

161. 1-propyl alcohol transport, cytosol
   propanol (s_4233) ⇌ propanol (s_4237)  (cytoplasm)
   Note: added for FA ester pathways (PR #190)

162. methional transport, cytosol
   methional (s_4238) ⇌ methional (s_4242)  (cytoplasm)
   Note: added for FA ester pathways (PR #190)

163. methionol transport, cytosol
   methionol (s_4239) ⇌ methionol (s_4243)  (cytoplasm)
   Note: added for FA ester pathways (PR #190)

164. (4-hydroxyphenyl)acetaldehyde transport, cytosol
   (4-hydroxyphenyl)acetaldehyde (s_4244) ⇌ (4-hydroxyphenyl)acetaldehyde (s_4248)  (cytoplasm)
   Note: added for FA ester pathways (PR #190)

165. tyrosol transport, cytosol
   tyrosol (s_4245) ⇌ tyrosol (s_4249)  (cytoplasm)
   Note: added for FA ester pathways (PR #190)

166. tyrosyl acetate transport
   tyrosyl acetate (s_4254) → tyrosyl acetate (s_4255)  (cytoplasm)
   Note: added for FA ester pathways (PR #190)

167. methionyl acetate transport
   methionyl acetate (s_4256) → methionyl acetate (s_4257)  (cytoplasm)
   Note: added for FA ester pathways (PR #190)

168. propyl acetate transport
   propyl acetate (s_4258) → propyl acetate (s_4259)  (cytoplasm)
   Note: added for FA ester pathways (PR #190)

169. ethyl-(2S)-lactate transport
   ethyl (2S)-lactate (s_4271) ⇌ ethyl (2S)-lactate (s_4270)  (cytoplasm)
   Note: Volatile esters and polyphosphate curation (PR #337)

170. ethyl-(2R)-lactate transport
   ethyl (2R)-lactate (s_4273) ⇌ ethyl (2R)-lactate (s_4272)  (cytoplasm)
   Note: Volatile esters and polyphosphate curation (PR #337)

171. diethyl-succinate transport
   diethyl succinate (s_4274) ⇌ diethyl succinate (s_4275)  (cytoplasm)
   Note: Volatile esters and polyphosphate curation (PR #337)

172. monoethyl-succinate transport
   monoethyl succinate (s_4276) ⇌ monoethyl succinate (s_4277)  (cytoplasm)
   Note: Volatile esters and polyphosphate curation (PR #337)

173. ethyl-benzoate transport
   ethyl benzoate (s_4278) ⇌ ethyl benzoate (s_4279)  (cytoplasm)
   Note: Volatile esters and polyphosphate curation (PR #337)

174. ethyl-pyruvate transport
   ethyl pyruvate (s_4280) ⇌ ethyl pyruvate (s_4281)  (cytoplasm)
   Note: Volatile esters and polyphosphate curation (PR #337)

175. benzyl-acetate transport
   benzyl acetate (s_4288) ⇌ benzyl acetate (s_4289)  (cytoplasm)
   Note: Volatile esters and polyphosphate curation (PR #337)

176. ethyl-isobutyrate transport
   ethyl isobutyrate (s_4286) ⇌ ethyl isobutyrate (s_4287)  (cytoplasm)
   Note: Volatile esters and polyphosphate curation (PR #337)

177. ethyl-2-methylbutyrate transport
   ethyl 2-methylbutyrate (s_4283) ⇌ ethyl 2-methylbutyrate (s_4284)  (cytoplasm)
   Note: Volatile esters and polyphosphate curation (PR #337)